One subsystem of Path2Models BMID000000142632, a genome-scale metabolic model of Haemophilus influenzae (strain R2846 / 12): 7 reactions and 9 genes.
The model assigns no subsystems; reactions are grouped by the KEGG pathway of their KEGG reaction, so a group may be only a fragment of its pathway. Arrows are two-way because the pipeline did not curate directions.

- methylglyoxal + phosphate <-> glycerone phosphate in the intracellular. glycerone-phosphate phosphate-lyase (methylglyoxal-forming) (EC 4.2.3.3), encoded by R2846_0761.
- H(+) + malonyl-CoA(5-) + ADP + phosphate <-> acetyl-CoA(4-) + ATP + bicarbonate in the intracellular. Acetyl-CoA:carbon-dioxide ligase (ADP-forming) (EC 6.4.1.2), encoded by R2846_0172 or R2846_0785 or R2846_1338 or R2846_1339.
- ATP + propionate <-> propanoyl phosphate + ADP in the intracellular. ATP:propanoate phosphotransferase (EC 2.7.2.1, 2.7.2.15), encoded by R2846_1140.
- CoA + propanoyl phosphate <-> propionyl-CoA(4-) + phosphate in the intracellular. propanoyl-CoA:phosphate propanoyltransferase (EC 2.3.1.8, 2.3.1.n10), encoded by R2846_1141.
- formate + propionyl-CoA(4-) <-> CoA + 2-oxobutanoate in the intracellular. propanoyl-CoA:formate C-propanoyltransferase (EC 2.3.1.54), encoded by R2846_0459.
- ADP + phosphate + succinyl-CoA(5-) <-> CoA + succinate(2-) + ATP in the intracellular. Succinate:CoA ligase (ADP-forming) (EC 6.2.1.4, 6.2.1.5), encoded by R2846_1148.
- H(+) + CoA + succinate(2-) + GTP <-> GDP(2-) + phosphate + succinyl-CoA(5-) in the intracellular. Succinate:CoA ligase (GDP-forming) (EC 6.2.1.4), encoded by R2846_1148.

Genes: R2846_1148, R2846_0761, R2846_0172, R2846_0785, R2846_1338, R2846_1339, R2846_1141, R2846_0459, R2846_1140

Subsystem: Propanoate metabolism